NADH to cytochrome bo oxidase electron transfer I in Nostoc punctiforme
Subsystem of Nostoc-punctiforme (paromita98/RECONSTRUCTION-OF-GENOME-SCALE-METABOLIC-MODEL), a genome-scale metabolic model of Nostoc punctiforme. It holds 3 reactions and 6 genes.

reaction | equation | compartment | EC | gene rule | PMID
rxn05747_c0: quinone reductase | H+ + NADH + Menaquinone 7 -> NAD + mql7 | cytosol | 1.6.5.2 | - | -
rxn06108_c0: NADH:ubiquinone oxidoreductase | H+ + NADH + Q -> NAD + QH2 | cytosol | 1.6.5.9 | (NC_010628_1_1128334_1126964 or NC_010628_1_4643707_4644846 or NC_010628_1_5376221_5375019 or NC_010628_1_629918_628677 or NC_010628_1_7651240_7649744) and NC_010628_1_6940898_6939987 | -
rxn08976_c0: quinone reductase | H+ + NADH + 2-Demethylmenaquinone 8 -> NAD + 2-Demethylmenaquinol 8 | cytosol | 1.6.5.2 | - | -

Genes: NC_010628_1_1128334_1126964, NC_010628_1_4643707_4644846, NC_010628_1_5376221_5375019, NC_010628_1_629918_628677, NC_010628_1_7651240_7649744, NC_010628_1_6940898_6939987